Central Metabolism in an organism or community that the file does not name
Subsystem of SRR9220362.asm1 (Gibbons-Lab/2021_microbiome_course_data), a genome-scale metabolic model of an organism or community that the file does not name. It holds 3 reactions and 3 genes.
The model file names no subsystems; reactions are grouped by the subsystem or pathway that their identifiers have in BiGG, VMH, KEGG or MetaCyc, so a group may be only a fragment of its pathway.

1. 1,3-propanediol dehydrogenase, EC 1.1.1.202
   3-Hydroxypropanal + H+ + NADH <-> 1,3-Propanediol + NAD+  (cytosol)
   Genes: k141_16_399

2. Fumarate reductase / succinate dehydrogenase (irreversible) (periplasmic, membrane potential dissipating)
   2 H+ [periplasm] + Menaquinone 8 [cytosol] + Succinate [cytosol] -> Fumarate [cytosol] + 2 H+ [cytosol] + Menaquinol 8 [cytosol]
   Genes: k141_5_150

3. Pyruvate,phosphate dikinase., EC 2.7.9.1
   ATP + Phosphate + Pyruvate -> AMP + H+ + Phosphoenolpyruvate + Diphosphate  (cytosol)
   Genes: k141_16_154